Organism: Rattus norvegicus
Category: Metabolic

Description:
A triglyceride (TG, triacylglycerol, TAG, or triacylglyceride) is an ester derived from glycerol and three fatty acids. Triglycerides are the main constituents of body fat in humans and other animals, as well as vegetable fat. They are also present in the blood to enable the bidirectional transference of adipose fat and blood glucose from the liver, and are a major component of human skin oils (Wikipedia). De novo biosynthesis of triglycerides is also known as the phosphatidic acid pathway, and it is mainly associated with the liver and adipose tissue. All membrane-localized enzymes are coloured dark green in the image. First, dihydroxyacetone phosphate (or glycerone phosphate) from glycolysis is used by the cytosolic enzyme glycerol-3-phosphate dehydrogenase [NAD(+)] to synthesize sn-glycerol 3-phosphate. Second, the mitochondrial outer membrane enzyme glycerol-3-phosphate acyltransferase esterifies an acyl-group to the sn-1 position of sn-glycerol 3-phosphate to form 1-acyl-sn-glycerol 3-phosphate (lysophosphatidic acid or LPA). The next three steps are localized to the endoplasmic reticulum membrane. The enzyme 1-acyl-sn-glycerol-3-phosphate acyltransferase converts LPA into phosphatidic acid (1,2-diacyl-sn-glycerol 3-phosphate) by esterifying an acyl-group to the sn-2 position of the glycerol backbone. Next, magnesium-dependent phosphatidate phosphatase catalyzes the conversion of phosphatidic acid into diacylglycerol. Last, the enzyme diacylglycerol O-acyltransferase synthesizes triacylglycerol from diacylglycerol and a fatty acyl-CoA.

Proteins:
Glycerol-3-phosphate dehydrogenase [NAD(+)] (Gpd1l, D3ZAP9); Glycerol-3-phosphate acyltransferase 2, mitochondrial (Gpat2, D3ZI76); 1-acylglycerol-3-phosphate O-acyltransferase 1; Lipin 2; Diacylglycerol O-acyltransferase 1 (Dgat1, Q9ERM3)

Metabolites:
Anteisoheptadecanoyl-CoA; Coenzyme A; DG(i-20:0/15:0/0:0); Dihydroxyacetone phosphate; Glycerol 3-phosphate; Hydrogen Ion; Isoeicosanoyl-CoA; LPA(i-20:0/0:0); NAD; NADH; PA(i-20:0/15:0); Pentadecanoyl-CoA; Phosphate; TG(i-20:0/15:0/a-17:0); Water

Steps:
1. NADH + Dihydroxyacetone phosphate + Hydrogen Ion => NAD + Glycerol 3-phosphate; enzyme: Glycerol-3-phosphate dehydrogenase [NAD(+)], cytoplasmic (Gpd1l)
2. Isoeicosanoyl-CoA + Glycerol 3-phosphate => Coenzyme A + LPA(i-20:0/0:0); enzyme: Glycerol-3-phosphate acyltransferase 2, mitochondrial (Gpat2)
3. Transport: LPA(i-20:0/0:0) [Mitochondrial Outer Membrane] => LPA(i-20:0/0:0) [Endoplasmic Reticulum Membrane]
4. LPA(i-20:0/0:0) + Pentadecanoyl-CoA => Coenzyme A + PA(i-20:0/15:0); enzyme: 1-acylglycerol-3-phosphate O-acyltransferase 1
5. Water + PA(i-20:0/15:0) => DG(i-20:0/15:0/0:0) + Phosphate; enzyme: Lipin 2
6. Anteisoheptadecanoyl-CoA + DG(i-20:0/15:0/0:0) => Coenzyme A + TG(i-20:0/15:0/a-17:0); enzyme: Diacylglycerol O-acyltransferase (Dgat1)

Linked pathways:
Glycolysis via Dihydroxyacetone phosphate

Pathway: De Novo Triacylglycerol Biosynthesis TG(i-20:0/15:0/a-17:0) (SMP0107372, PW108413)